Organism: Homo sapiens
Category: Metabolite Pathway / Metabolic

Summary
A triglyceride (TG, triacylglycerol, TAG, or triacylglyceride) is an ester derived from glycerol and three fatty acids. Triglycerides are the main constituents of body fat in humans and other animals, as well as vegetable fat. They are also present in the blood to enable the bidirectional transference of adipose fat and blood glucose from the liver, and are a major component of human skin oils. (Wikipedia) De novo biosynthesis of triglycerides is also known as the phosphatidic acid pathway, and it is mainly associated with the liver and adipose tissue. All membrane-localized enzymes are coloured dark green in the image. First, dihydroxyacetone phosphate (or glycerone phosphate) from glycolysis is used by the cytosolic enzyme glycerol-3-phosphate dehydrogenase [NAD(+)] to synthesize sn-glycerol 3-phosphate. Second, the mitochondrial outer membrane enzyme glycerol-3-phosphate acyltransferase esterifies an acyl-group to the sn-1 position of sn-glycerol 3-phosphate to form 1-acyl-sn-glycerol 3-phosphate (lysophosphatidic acid or LPA). The next three steps are localized to the endoplasmic reticulum membrane. The enzyme 1-acyl-sn-glycerol-3-phosphate acyltransferase converts LPA into phosphatidic acid (1,2-diacyl-sn-glycerol 3-phosphate) by esterifying an acyl-group to the sn-2 position of the glycerol backbone. Next, magnesium-dependent phosphatidate phosphatase catalyzes the conversion of phosphatidic acid into diacylglycerol. Last, the enzyme diacylglycerol O-acyltransferase synthesizes triacylglycerol from diacylglycerol and a fatty acyl-CoA.

Reactions
1. NADH + Dihydroxyacetone phosphate + Hydrogen Ion => NAD + Glycerol 3-phosphate; catalyst: Glycerol-3-phosphate dehydrogenase [NAD(+)], cytoplasmic (GPD1)
2. Pentadecanoyl-CoA + Glycerol 3-phosphate => Coenzyme A + LPA(15:0/0:0); catalyst: Glycerol-3-phosphate acyltransferase 1, mitochondrial (GPAM)
3. LPA(15:0/0:0) + Docosadienoyl-CoA => Coenzyme A + PA(15:0/22:2(13Z,16Z)); catalyst: 1-acyl-sn-glycerol-3-phosphate acyltransferase alpha (AGPAT1)
4. Water + PA(15:0/22:2(13Z,16Z)) => DG(15:0/22:2(13Z,16Z)/0:0) + Phosphate; catalyst: Phosphatidate phosphatase LPIN1 (LPIN1)
5. Arachidonyl-CoA + DG(15:0/22:2(13Z,16Z)/0:0) => Coenzyme A + TG(15:0/22:2(13Z,16Z)/20:4(5Z,8Z,11Z,14Z)); catalyst: Diacylglycerol O-acyltransferase 1 (DGAT1)

Linked pathways
Glycolysis via Dihydroxyacetone phosphate

Proteins
Glycerol-3-phosphate acyltransferase 1, mitochondrial (GPAM, Q9HCL2); Glycerol-3-phosphate dehydrogenase [NAD(+)], cytoplasmic (GPD1, P21695); 1-acyl-sn-glycerol-3-phosphate acyltransferase alpha (AGPAT1, Q99943); Diacylglycerol O-acyltransferase 1 (DGAT1, O75907); Phosphatidate phosphatase LPIN1 (LPIN1, Q14693)

Metabolites
Arachidonyl-CoA; Coenzyme A; DG(15:0/22:2(13Z,16Z)/0:0); Dihydroxyacetone phosphate; Docosadienoyl-CoA; Glycerol 3-phosphate; Hydrogen Ion; LPA(15:0/0:0); NAD; NADH; PA(15:0/22:2(13Z,16Z)); Pentadecanoyl-CoA; Phosphate; TG(15:0/22:2(13Z,16Z)/20:4(5Z,8Z,11Z,14Z)); Water

References
PMID 18238778, PMID 21873652, PMID 16214399, PMID 8944226, PMID 24549054, PMID 7772607, PMID 14702039, PMID 17974005

Pathway: De Novo Triacylglycerol Biosynthesis TG(15:0/22:2(13Z,16Z)/20:4(5Z,8Z,11Z,14Z)) (SMP0017396, PW018271)